iJL197 (jclachance/iJL208): Oxydoreduction balance
Organism: an organism or community that the file does not name
4 reactions and 3 genes.

- H+ + NADH + O2 -> Hydrogen peroxide + NAD+ in the cytosol. NADH oxidase (EC 1.6.3.1, 1.6.3.3), encoded by nox [Mfl037]. Closed in the default model.
- L Methionine S oxide + Reduced thioredoxin -> H2O + L-Methionine + Oxidized thioredoxin in the cytosol. L methionine S oxide reductase trdrd, encoded by Mfl050.
- Hydrogen peroxide + L-Methionine -> H2O + L Methionine S oxide in the cytosol. L methionine S oxide reductase H2O2, encoded by Mfl050.
- H+ + NADPH + Oxidized thioredoxin -> NADP+ + Reduced thioredoxin in the cytosol. thioredoxin reductase (NADPH) (EC 1.6.4.5, 1.8.1.9), encoded by Mfl064.